A KEGG organism pathway
Organism: Lactiplantibacillus brownii (Prokaryotes > Bacteria > Bacilli > Lactiplantibacillus)
Derived from the reference map by orthology, which does not show that the pathway is active here.
Only part of this genome's gene assignments is listed here. (part 2 of 2)

Further reactions:
L-Homocysteine <=> L-Methionine. 5-Methyltetrahydropteroyltri-L-glutamate + L-Homocysteine <=> Tetrahydropteroyltri-L-glutamate + L-Methionine (R04405, EC 2.1.1.14). Catalysed by 5-methyltetrahydropteroyltriglutamate--homocysteine methyltransferase: metE (MH1LPH_11350).
L-Homocysteine <=> L-Methionine. S-Methyl-L-methionine + L-Homocysteine <=> 2 L-Methionine (R11063, EC 2.1.1.10). Catalysed by homocysteine S-methyltransferase: metH (MH1LPH_10290).
D-Glycerate <=> 2-Phospho-D-glycerate. D-Glycerate + ATP <=> 2-Phospho-D-glycerate + ADP (R08572, EC 2.7.1.165). Catalysed by glycerate 2-kinase: glyK (MH1LPH_25660).
2-Phospho-D-glycerate <=> Phosphoenolpyruvate. 2-Phospho-D-glycerate <=> Phosphoenolpyruvate + H2O (R00658, EC 4.2.1.11). Catalysed by enolase 1/2/3: eno1 (MH1LPH_06030).
2-Phospho-D-glycerate <=> 3-Phospho-D-glycerate (R01518, EC 5.4.2.11). Catalysed by 2,3-bisphosphoglycerate-dependent phosphoglycerate mutase: gpmA1 (MH1LPH_04850), gpmA2 (MH1LPH_24950).
Ammonia <=> L-Glutamine. L-Glutamine + H2O <=> L-Glutamate + Ammonia (R00256, EC 3.5.1.2, 6.3.5.5). Catalysed by carbamoyl-phosphate synthase large subunit: carB, pyrAB2, pyrAB; carbamoyl-phosphate synthase small subunit: carA, pyrAA2, pyrAA; phosphoribosylformylglycinamidine synthase subunit PurQ / glutaminase: purQ (MH1LPH_21250).
L-Proline <=> (S)-1-Pyrroline-5-carboxylate. L-Proline + NAD+ <=> (S)-1-Pyrroline-5-carboxylate + NADH + H+ (R01248, EC 1.5.1.2). Catalysed by pyrroline-5-carboxylate reductase: proC (MH1LPH_04370).
L-Proline <=> (S)-1-Pyrroline-5-carboxylate. L-Proline + NADP+ <=> (S)-1-Pyrroline-5-carboxylate + NADPH + H+ (R01251, EC 1.5.1.2). Catalysed by pyrroline-5-carboxylate reductase: proC.
ATP + Glycerol <=> ADP + sn-Glycerol 3-phosphate (R00847, EC 2.7.1.30). Catalysed by glycerol kinase: glpK2 (MH1LPH_06490).
Phosphatidate <=> CDP-diacylglycerol. CTP + Phosphatidate <=> Diphosphate + CDP-diacylglycerol (R01799, EC 2.7.7.41). Catalysed by phosphatidate cytidylyltransferase: cdsA (MH1LPH_15170).
ADP <=> ATP. ATP + NDP <=> ADP + Nucleoside triphosphate (R00331, EC 2.7.4.6). Catalysed by nucleoside-diphosphate kinase: ndk (MH1LPH_02170).
L-Glutamate 5-semialdehyde <=> L-Glutamyl 5-phosphate. L-Glutamate 5-semialdehyde + Orthophosphate + NADP+ <=> L-Glutamyl 5-phosphate + NADPH + H+ (R03313, EC 1.2.1.41). Catalysed by glutamate-5-semialdehyde dehydrogenase: proA (MH1LPH_00150).
N-Acetyl-L-glutamate 5-semialdehyde <=> N-Acetyl-L-glutamate 5-phosphate. N-Acetyl-L-glutamate 5-semialdehyde + Orthophosphate + NADP+ <=> N-Acetyl-L-glutamate 5-phosphate + NADPH + H+ (R03443, EC 1.2.1.38). Catalysed by N-acetyl-gamma-glutamyl-phosphate reductase: argC2 (MH1LPH_04140).
sn-Glycerol 3-phosphate <=> Glycerone phosphate. sn-Glycerol 3-phosphate + NAD+ <=> Glycerone phosphate + NADH + H+ (R00842, EC 1.1.1.94). Catalysed by glycerol-3-phosphate dehydrogenase (NAD(P)+): gpsA (MH1LPH_05680).
sn-Glycerol 3-phosphate <=> Glycerone phosphate. sn-Glycerol 3-phosphate + NADP+ <=> Glycerone phosphate + NADPH + H+ (R00844, EC 1.1.1.94). Catalysed by glycerol-3-phosphate dehydrogenase (NAD(P)+): gpsA.
sn-Glycerol 3-phosphate <=> 1-Acyl-sn-glycerol 3-phosphate. Acyl phosphate + sn-Glycerol 3-phosphate <=> 1-Acyl-sn-glycerol 3-phosphate + Orthophosphate (R12241, EC 2.3.1.275). Catalysed by acyl phosphate:glycerol-3-phosphate acyltransferase: plsY (MH1LPH_14080).
D-Ribulose 5-phosphate <=> D-Xylulose 5-phosphate (R01529, EC 5.1.3.1). Catalysed by ribulose-phosphate 3-epimerase: rpe (MH1LPH_12700).
2-Polyprenyl-6-methoxy-1,4-benzoquinone <=> 2-Polyprenyl-3-methyl-6-methoxy-1,4-benzoquinone. 2-Polyprenyl-6-methoxy-1,4-benzoquinone + S-Adenosyl-L-methionine <=> 2-Polyprenyl-3-methyl-6-methoxy-1,4-benzoquinone + S-Adenosyl-L-homocysteine (R08774). Catalysed by demethylmenaquinone methyltransferase / 2-methoxy-6-polyprenyl-1,4-benzoquinol methylase: menG.
D-Fructose 6-phosphate <=> D-Fructose 1,6-bisphosphate. ATP + D-Fructose 6-phosphate <=> ADP + D-Fructose 1,6-bisphosphate (R00756, EC 2.7.1.11). Catalysed by 6-phosphofructokinase 1: pfkA (MH1LPH_14510).
D-Fructose 1,6-bisphosphate <=> Glycerone phosphate + D-Glyceraldehyde 3-phosphate (R01068, EC 4.1.2.13). Catalysed by fructose-bisphosphate aldolase, class II: fba (MH1LPH_02880).
D-Glyceraldehyde 3-phosphate <=> Glycerone phosphate (R01015, EC 5.3.1.1). Catalysed by triosephosphate isomerase (TIM): tpiA (MH1LPH_06020).
D-Glyceraldehyde 3-phosphate <=> 3-Phospho-D-glyceroyl phosphate. D-Glyceraldehyde 3-phosphate + Orthophosphate + NAD+ <=> 3-Phospho-D-glyceroyl phosphate + NADH + H+ (R01061, EC 1.2.1.12). Catalysed by glyceraldehyde 3-phosphate dehydrogenase (phosphorylating): gapB (MH1LPH_06000).
D-Glyceraldehyde 3-phosphate + D-Fructose 6-phosphate <=> D-Erythrose 4-phosphate + D-Xylulose 5-phosphate. D-Fructose 6-phosphate + D-Glyceraldehyde 3-phosphate <=> D-Erythrose 4-phosphate + D-Xylulose 5-phosphate (R01067, EC 2.2.1.1). Catalysed by transketolase: tkt3 (MH1LPH_27620).
D-Glyceraldehyde 3-phosphate + Sedoheptulose 7-phosphate <=> D-Xylulose 5-phosphate + D-Ribose 5-phosphate. Sedoheptulose 7-phosphate + D-Glyceraldehyde 3-phosphate <=> D-Ribose 5-phosphate + D-Xylulose 5-phosphate (R01641, EC 2.2.1.1). Catalysed by transketolase: tkt3.
D-Ribose 5-phosphate <=> 5-Phospho-alpha-D-ribose 1-diphosphate. ATP + D-Ribose 5-phosphate <=> AMP + 5-Phospho-alpha-D-ribose 1-diphosphate (R01049, EC 2.7.6.1). Catalysed by ribose-phosphate pyrophosphokinase: prs1 (MH1LPH_03890), prs2 (MH1LPH_16020).
D-Ribose 5-phosphate <=> D-Ribulose 5-phosphate (R01056, EC 5.3.1.6). Catalysed by ribose 5-phosphate isomerase A: rpiA2 (MH1LPH_03190), rpiA (MH1LPH_04870).
L-2-Aminoadipate <=> 2-Oxoadipate. L-2-Aminoadipate + 2-Oxoglutarate <=> 2-Oxoadipate + L-Glutamate (R01939, EC 2.6.1.39). Catalysed by 2-aminoadipate transaminase: MH1LPH_25240.
2-Oxoadipate <=> Glutaryl-CoA. 2-Oxoadipate + CoA + NAD+ <=> Glutaryl-CoA + CO2 + NADH + H+ (R01933, EC 1.2.1.-). Catalysed by dihydrolipoyl dehydrogenase: pdhD.
2,3,4,5-Tetrahydrodipicolinate <=> N-Acetyl-L-2-amino-6-oxopimelate. 2,3,4,5-Tetrahydrodipicolinate + Acetyl-CoA + H2O <=> N-Acetyl-L-2-amino-6-oxopimelate + CoA (R04364, EC 2.3.1.89). Catalysed by tetrahydrodipicolinate N-acetyltransferase: dapH (MH1LPH_17610).
Prephenate <=> 3-(4-Hydroxyphenyl)pyruvate. Prephenate + NAD+ <=> 3-(4-Hydroxyphenyl)pyruvate + CO2 + NADH + H+ (R01728, EC 1.3.1.12). Catalysed by prephenate dehydrogenase: tyrA (MH1LPH_10210).
(S)-Malate <=> Fumarate. (S)-Malate <=> Fumarate + H2O (R01082, EC 4.2.1.2). Catalysed by fumarate hydratase, class II: fum (MH1LPH_20870).
D-Glucose 1-phosphate <=> alpha-D-Glucose 6-phosphate (R00959, EC 5.4.2.2). Catalysed by phosphoglucomutase: pgm (MH1LPH_05780).
alpha-D-Glucose 6-phosphate <=> beta-D-Glucose 6-phosphate (R02739, EC 5.3.1.9). Catalysed by glucose-6-phosphate isomerase: pgi (MH1LPH_19180).
beta-D-Glucose 6-phosphate <=> D-Glucono-1,5-lactone 6-phosphate. beta-D-Glucose 6-phosphate + NADP+ <=> D-Glucono-1,5-lactone 6-phosphate + NADPH + H+ (R02736, EC 1.1.1.363, 1.1.1.49). Catalysed by glucose-6-phosphate 1-dehydrogenase: gpd (MH1LPH_20890).
6-Phospho-D-gluconate <=> D-Ribulose 5-phosphate. 6-Phospho-D-gluconate + NADP+ <=> D-Ribulose 5-phosphate + CO2 + NADPH + H+ (R01528, EC 1.1.1.44). Catalysed by 6-phosphogluconate dehydrogenase: gnd2 (MH1LPH_12030).
6-Phospho-D-gluconate <=> D-Ribulose 5-phosphate. 6-Phospho-D-gluconate + NAD+ <=> D-Ribulose 5-phosphate + CO2 + NADH + H+ (R10221, EC 1.1.1.343). Catalysed by 6-phosphogluconate dehydrogenase: gnd2.
beta-D-Glucose 6-phosphate <=> D-Glucono-1,5-lactone 6-phosphate. beta-D-Glucose 6-phosphate + NAD+ <=> D-Glucono-1,5-lactone 6-phosphate + NADH + H+ (R10907, EC 1.1.1.363). Catalysed by glucose-6-phosphate 1-dehydrogenase: gpd.
alpha-D-Glucose 6-phosphate <=> beta-D-Fructose 6-phosphate (R02740, EC 5.3.1.9). Catalysed by glucose-6-phosphate isomerase: pgi.
alpha-D-Glucose 6-phosphate <=> D-Fructose 6-phosphate (R13199, EC 5.3.1.9). Catalysed by glucose-6-phosphate isomerase: pgi.
D-Glucose 1-phosphate <=> D-Glucose 6-phosphate (R08639, EC 5.4.2.2). Catalysed by phosphoglucomutase: pgm.
D-Glucose 6-phosphate <=> D-Glucose. ATP + D-Glucose <=> ADP + D-Glucose 6-phosphate (R00299, EC 2.7.1.2). Catalysed by glucokinase: MH1LPH_12280.
D-Gluconic acid <=> 6-Phospho-D-gluconate. ATP + D-Gluconic acid <=> ADP + 6-Phospho-D-gluconate (R01737, EC 2.7.1.12). Catalysed by gluconokinase: MH1LPH_09200.
D-Glucose 6-phosphate <=> D-Fructose 6-phosphate (R00771, EC 5.3.1.9). Catalysed by glucose-6-phosphate isomerase: pgi.
1D-myo-Inositol 3-phosphate <=> myo-Inositol. 1D-myo-Inositol 3-phosphate + H2O <=> myo-Inositol + Orthophosphate (R01187, EC 3.1.3.25). Catalysed by myo-inositol-1(or 4)-monophosphatase: suhB (MH1LPH_15880).
Starch <=> D-Glucose 1-phosphate. Starch + Orthophosphate <=> Amylose + D-Glucose 1-phosphate (R02111, EC 2.4.1.1). Catalysed by glycogen phosphorylase: glgP (MH1LPH_00200).
Starch <=> Maltose + Dextrin. Starch <=> Dextrin + Maltose (R02112, EC 3.2.1.1). Catalysed by alpha-amylase: malS (MH1LPH_01580).
Maltodextrin <=> Maltose. Maltodextrin + H2O <=> Maltose (R11262, EC 3.2.1.1). Catalysed by alpha-amylase: malS.
L-Homoserine <=> O-Succinyl-L-homoserine. Succinyl-CoA + L-Homoserine <=> CoA + O-Succinyl-L-homoserine (R01777, EC 2.3.1.46). Catalysed by homoserine O-succinyltransferase/O-acetyltransferase: metA (MH1LPH_19440).
O-Succinyl-L-homoserine <=> Succinate + L-Cystathionine. O-Succinyl-L-homoserine + L-Cysteine <=> L-Cystathionine + Succinate (R03260, EC 2.5.1.48). Catalysed by cystathionine gamma-synthase: cgs (MH1LPH_20210).
Penicillin <=> 6-Aminopenicillanate. Penicillin + H2O <=> Carboxylate + 6-Aminopenicillanate (R02170, EC 3.5.1.11). Catalysed by penicillin V amidase: pva2 (MH1LPH_26410).
Fe-coproporphyrin III <=> Coproporphyrin III. Fe-coproporphyrin III + 2 H+ <=> Coproporphyrin III + Fe2+ (R11329, EC 4.99.1.9). Catalysed by protoporphyrin/coproporphyrin ferrochelatase: hemH.
Aminofructose 6-phosphate <=> Iminoerythrose 4-phosphate. Aminofructose 6-phosphate + D-Ribose 5-phosphate <=> Iminoerythrose 4-phosphate + Sedoheptulose 7-phosphate (R06590, EC 2.2.1.1). Catalysed by transketolase: tkt3.
AMP <=> ADP. ATP + AMP <=> 2 ADP (R00127, EC 2.7.4.3). Catalysed by adenylate kinase: adk (MH1LPH_08520).
IMP <=> 1-(5'-Phosphoribosyl)-5-formamido-4-imidazolecarboxamide. IMP + H2O <=> 1-(5'-Phosphoribosyl)-5-formamido-4-imidazolecarboxamide (R01127, EC 3.5.4.10). Catalysed by phosphoribosylaminoimidazolecarboxamide formyltransferase / IMP cyclohydrolase: purH (MH1LPH_21200).
IMP <=> Xanthosine 5'-phosphate. IMP + NAD+ + H2O <=> Xanthosine 5'-phosphate + NADH + H+ (R01130, EC 1.1.1.205). Catalysed by IMP dehydrogenase: guaB (MH1LPH_25130).
Xanthosine 5'-phosphate <=> Xanthine. Xanthosine 5'-phosphate + Diphosphate <=> Xanthine + 5-Phospho-alpha-D-ribose 1-diphosphate (R02142, EC 2.4.2.22, 2.4.2.8). Catalysed by hypoxanthine phosphoribosyltransferase: hprT (MH1LPH_04300); xanthine phosphoribosyltransferase: xpt (MH1LPH_09020).
L-Asparagine <=> L-Aspartate. ATP + L-Aspartate + Ammonia <=> AMP + Diphosphate + L-Asparagine (R00483, EC 6.3.1.1). Catalysed by aspartate--ammonia ligase: asnA (MH1LPH_07700).
Sulfate <=> Adenylyl sulfate. ATP + Sulfate <=> Diphosphate + Adenylyl sulfate (R00529, EC 2.7.7.4). Catalysed by sulfate adenylyltransferase: sat (MH1LPH_11370).
L-Asparagine <=> L-Aspartate. ATP + L-Aspartate + L-Glutamine + H2O <=> AMP + Diphosphate + L-Asparagine + L-Glutamate (R00578, EC 6.3.5.4). Catalysed by asparagine synthase (glutamine-hydrolysing): asnB1 (MH1LPH_07920).
(S)-Lactate <=> Pyruvate. (S)-Lactate + NAD+ <=> Pyruvate + NADH + H+ (R00703, EC 1.1.1.27). Catalysed by L-lactate dehydrogenase: ldh1 (MH1LPH_04220), hicD2 (MH1LPH_09810), hicD3 (MH1LPH_18690).
Ethanol <=> Acetaldehyde. Ethanol + NAD+ <=> Acetaldehyde + NADH + H+ (R00754, EC 1.1.1.1). Catalysed by acetaldehyde dehydrogenase / alcohol dehydrogenase: acdH (MH1LPH_02870).
5-Phosphoribosylamine <=> 5-Phospho-alpha-D-ribose 1-diphosphate. 5-Phosphoribosylamine + Diphosphate + L-Glutamate <=> L-Glutamine + 5-Phospho-alpha-D-ribose 1-diphosphate + H2O (R01072, EC 2.4.2.14). Catalysed by amidophosphoribosyltransferase: purF (MH1LPH_21230).
L-Leucine <=> 4-Methyl-2-oxopentanoate. L-Leucine + 2-Oxoglutarate <=> 4-Methyl-2-oxopentanoate + L-Glutamate (R01090, EC 2.6.1.42). Catalysed by branched-chain amino acid aminotransferase: bcaT.
alpha-D-Glucose <=> beta-D-Glucose (R01602, EC 5.1.3.3). Catalysed by aldose 1-epimerase: galM1 (MH1LPH_06430), galM3 (MH1LPH_27340).
beta-D-Glucose <=> beta-D-Glucose 6-phosphate. ATP + beta-D-Glucose <=> ADP + beta-D-Glucose 6-phosphate (R01600, EC 2.7.1.2). Catalysed by glucokinase: MH1LPH_12280.
Apo-[acyl-carrier protein] <=> Acyl-carrier protein. CoA + Apo-[acyl-carrier protein] <=> Adenosine 3',5'-bisphosphate + Acyl-carrier protein (R01625, EC 2.7.8.7). Catalysed by holo-[acyl-carrier protein] synthase: acpS (MH1LPH_04090).
alpha-D-Glucose <=> alpha-D-Glucose 6-phosphate. ATP + alpha-D-Glucose <=> ADP + alpha-D-Glucose 6-phosphate (R01786, EC 2.7.1.2). Catalysed by glucokinase: MH1LPH_12280.
N-Acetylornithine <=> N-Acetyl-L-glutamate 5-semialdehyde. N-Acetylornithine + 2-Oxoglutarate <=> N-Acetyl-L-glutamate 5-semialdehyde + L-Glutamate (R02283, EC 2.6.1.11). Catalysed by acetylornithine/N-succinyldiaminopimelate aminotransferase: argD (MH1LPH_04170).
Prunasin <=> Mandelonitrile. Prunasin + H2O <=> Mandelonitrile + D-Glucose (R02558, EC 3.2.1.21). Catalysed by beta-glucosidase: MH1LPH_01490.
(R,R)-Butane-2,3-diol <=> (R)-Acetoin. (R,R)-Butane-2,3-diol + NAD+ <=> (R)-Acetoin + NADH + H+ (R02946, EC 1.1.1.4). Catalysed by (R,R)-butanediol dehydrogenase / meso-butanediol dehydrogenase / diacetyl reductase: MH1LPH_28490.
Prunasin <=> Amygdalin. Prunasin + D-Glucose <=> Amygdalin + H2O (R02985, EC 3.2.1.21). Catalysed by beta-glucosidase: MH1LPH_01490.
5-Phosphoribosylamine <=> 5'-Phosphoribosylglycinamide. ATP + 5-Phosphoribosylamine + Glycine <=> ADP + Orthophosphate + 5'-Phosphoribosylglycinamide (R04144, EC 6.3.4.13). Catalysed by phosphoribosylamine---glycine ligase: purD (MH1LPH_21190).
5'-Phosphoribosylglycinamide <=> 5'-Phosphoribosyl-N-formylglycinamide. 10-Formyltetrahydrofolate + 5'-Phosphoribosylglycinamide <=> Tetrahydrofolate + 5'-Phosphoribosyl-N-formylglycinamide (R04325, EC 2.1.2.2). Catalysed by phosphoribosylglycinamide formyltransferase 1: purN (MH1LPH_21210).
5'-Phosphoribosyl-N-formylglycinamide <=> 2-(Formamido)-N1-(5'-phosphoribosyl)acetamidine. ATP + 5'-Phosphoribosyl-N-formylglycinamide + L-Glutamine + H2O <=> ADP + Orthophosphate + 2-(Formamido)-N1-(5'-phosphoribosyl)acetamidine + L-Glutamate (R04463, EC 6.3.5.3). Catalysed by phosphoribosylformylglycinamidine synthase subunit PurS: purS (MH1LPH_21260); phosphoribosylformylglycinamidine synthase subunit PurQ / glutaminase: purQ; phosphoribosylformylglycinamidine synthase subunit PurL: purL (MH1LPH_21240).
2-(Formamido)-N1-(5'-phosphoribosyl)acetamidine <=> Aminoimidazole ribotide. ATP + 2-(Formamido)-N1-(5'-phosphoribosyl)acetamidine <=> ADP + Orthophosphate + Aminoimidazole ribotide (R04208, EC 6.3.3.1). Catalysed by phosphoribosylformylglycinamidine cyclo-ligase: purM (MH1LPH_21220).
Aminoimidazole ribotide <=> 5-Carboxyamino-1-(5-phospho-D-ribosyl)imidazole. ATP + Aminoimidazole ribotide + HCO3- <=> ADP + Orthophosphate + 5-Carboxyamino-1-(5-phospho-D-ribosyl)imidazole (R07404, EC 6.3.4.18). Catalysed by 5-(carboxyamino)imidazole ribonucleotide synthase: purK2 (MH1LPH_09040), purK1 (MH1LPH_21280).
5-Carboxyamino-1-(5-phospho-D-ribosyl)imidazole <=> 1-(5-Phospho-D-ribosyl)-5-amino-4-imidazolecarboxylate (R07405, EC 5.4.99.18). Catalysed by 5-(carboxyamino)imidazole ribonucleotide mutase: purE (MH1LPH_21290).
1-(5-Phospho-D-ribosyl)-5-amino-4-imidazolecarboxylate <=> 1-(5'-Phosphoribosyl)-5-amino-4-(N-succinocarboxamide)-imidazole. ATP + 1-(5-Phospho-D-ribosyl)-5-amino-4-imidazolecarboxylate + L-Aspartate <=> ADP + Orthophosphate + 1-(5'-Phosphoribosyl)-5-amino-4-(N-succinocarboxamide)-imidazole (R04591, EC 6.3.2.6). Catalysed by phosphoribosylaminoimidazole-succinocarboxamide synthase: purC (MH1LPH_21270).
1-(5'-Phosphoribosyl)-5-amino-4-(N-succinocarboxamide)-imidazole <=> 1-(5'-Phosphoribosyl)-5-amino-4-imidazolecarboxamide. 1-(5'-Phosphoribosyl)-5-amino-4-(N-succinocarboxamide)-imidazole <=> Fumarate + 1-(5'-Phosphoribosyl)-5-amino-4-imidazolecarboxamide (R04559, EC 4.3.2.2). Catalysed by adenylosuccinate lyase: purB (MH1LPH_25680).
1-(5'-Phosphoribosyl)-5-amino-4-imidazolecarboxamide <=> 1-(5'-Phosphoribosyl)-5-formamido-4-imidazolecarboxamide. 10-Formyltetrahydrofolate + 1-(5'-Phosphoribosyl)-5-amino-4-imidazolecarboxamide <=> Tetrahydrofolate + 1-(5'-Phosphoribosyl)-5-formamido-4-imidazolecarboxamide (R04560, EC 2.1.2.3). Catalysed by phosphoribosylaminoimidazolecarboxamide formyltransferase / IMP cyclohydrolase: purH.
2-Octaprenyl-6-methoxy-1,4-benzoquinone <=> 2-Octaprenyl-3-methyl-6-methoxy-1,4-benzoquinone. 2-Octaprenyl-6-methoxy-1,4-benzoquinone + S-Adenosyl-L-methionine <=> 2-Octaprenyl-3-methyl-6-methoxy-1,4-benzoquinone + S-Adenosyl-L-homocysteine (R04990). Catalysed by demethylmenaquinone methyltransferase / 2-methoxy-6-polyprenyl-1,4-benzoquinol methylase: menG.
meso-2,3-Butanediol <=> (S)-Acetoin. meso-2,3-Butanediol + NAD+ <=> (S)-Acetoin + NADH + H+ (R10504, EC 1.1.1.-). Catalysed by (R,R)-butanediol dehydrogenase / meso-butanediol dehydrogenase / diacetyl reductase: MH1LPH_28490.
Links Sinigrin and Sinigrin-6-phosphate. Sinigrin + Protein N(pi)-phospho-L-histidine <=> Sinigrin-6-phosphate + Protein histidine (R13791, EC 2.7.1.-). Catalysed by beta-glucoside PTS system EIICBA component: pts4ABC (MH1LPH_02270), pts5ABC (MH1LPH_23470), pts30BCA (MH1LPH_24160), pts28ABC (MH1LPH_25460), pts27BCA (MH1LPH_26750), pts33BCA (MH1LPH_27460).
UDP-glucose <=> D-Glucose 1-phosphate. UTP + D-Glucose 1-phosphate <=> Diphosphate + UDP-glucose (R00289, EC 2.7.7.9). Catalysed by UTP--glucose-1-phosphate uridylyltransferase: galU (MH1LPH_05690).
D-Fructose <=> D-Fructose 6-phosphate. ATP + D-Fructose <=> ADP + D-Fructose 6-phosphate (R00760, EC 2.7.1.4). Catalysed by fructokinase: sacK2 (MH1LPH_27950).
Sucrose <=> D-Fructose. Sucrose + H2O <=> D-Fructose + D-Glucose (R00801, EC 3.2.1.20, 3.2.1.26). Catalysed by alpha-glucosidase: malA1 (MH1LPH_01530); beta-fructofuranosidase: scrB (MH1LPH_01660).
Enzyme N6-(dihydrolipoyl)lysine + NAD+ <=> Enzyme N6-(lipoyl)lysine + NADH + H+ (R07618, EC 1.8.1.4). Catalysed by dihydrolipoyl dehydrogenase: pdhD.

Other genes on the map:
plsX (MH1LPH_12770): phosphate acyltransferase [K03621; EC 2.3.1.274]

Name of this pathway: Biosynthesis of secondary metabolites - Lactiplantibacillus brownii
KEGG pathway lbs01110

Modules complete in this genome:
Histidine biosynthesis, PRPP => histidine (M00026)
Threonine biosynthesis, aspartate => homoserine => threonine (M00018)
dTDP-L-Rha biosynthesis, Glc-1P => dTDP-L-Rha (M00793)
